One subsystem of iRC1080_updated (Total-RD/BioModTool), a genome-scale metabolic model of an organism or community that the file does not name: 13 reactions and 11 genes.

- 5,6-Dimethylbenzimidazole + H2O + Ammonium + Nicotinate D-ribonucleotide + 3 O2 <-> 3 Formate + 5 H+ + Phosphate + Riboflavin in the cytosol. dimethylbenzimidazole-riboflavin conversion, no gene assigned.
- ATP + Riboflavin -> ADP + FMN + H+ in the cytosol. ATP:riboflavin 5'-phosphotransferase, encoded by CRv4_Au5.s13.g5211.t1 or CRv4_Au5.s6.g13629.t1.
- ATP + FMN + 2 H+ -> Flavin adenine dinucleotide oxidized + Diphosphate in the cytosol. ATP:FMN adenylyltransferase (EC 2.7.7.2), encoded by CRv4_Au5.s13.g4911.t1 or CRv4_Au5.s6.g13629.t1.
- FMN + H2O -> Phosphate + Riboflavin in the cytosol. riboflavin-5-phosphate phosphohydrolase (acid optimum), encoded by CRv4_Au5.s16.g6782.t1.
- GTP + 3 H2O -> 2,5-Diamino-6-hydroxy-4-(5'-phosphoribosylamino)-pyrimidine + Formate + 2 H+ + Diphosphate in the chloroplast. GTP 7,8-8,9-dihydrolase (diphosphate-forming), encoded by CRv4_Au5.s14.g5468.t1 or CRv4_Au5.s9.g15352.t1.
- 2,5-Diamino-6-hydroxy-4-(5'-phosphoribosylamino)-pyrimidine + H2O -> 5-Amino-6-(5'-phosphoribosylamino)uracil + Ammonium in the chloroplast. 2,5-Diamino-6-hydroxy-4-(5-phosphoribosylamino)-pyrimidine 2-aminohydrolase, encoded by CRv4_Au5.s12.g4183.t1.
- 5-Amino-6-(5'-phosphoribosylamino)uracil + H+ + Nicotinamide adenine dinucleotide phosphate - reduced -> 5-Amino-6-(5'-phosphoribitylamino)uracil + Nicotinamide adenine dinucleotide phosphate in the chloroplast. 5-amino-6-(5-phosphoribitylamino)uracil:NADP+ 1'-oxidoreductase (EC 1.1.1.193), encoded by CRv4_Au5.s17.g7623.t1.
- 5-Amino-6-(5'-phosphoribitylamino)uracil + H2O -> 4-(1-D-Ribitylamino)-5-aminouracil + Phosphate in the chloroplast. 5-Amino-6-(1-D-ribitylamino)uracil synthase (EC 3.1.3.-, 3.1.3.104), no gene assigned.
- 4-(1-D-Ribitylamino)-5-aminouracil + 3,4-dihydroxy-2-butanone 4-phosphate -> 6,7-Dimethyl-8-(1-D-ribityl)lumazine + H+ + 2 H2O + Phosphate in the chloroplast. 6,7-Dimethyl-8-(1-D-ribityl)lumazine:6,7-dimethyl-8-(1-D-ribityl) lumazine 2,3-butanediyltransferase (EC 2.5.1.78, 2.5.1.9), encoded by CRv4_Au5.s2.g8580.t1.
- 2 6,7-Dimethyl-8-(1-D-ribityl)lumazine + H+ -> 4-(1-D-Ribitylamino)-5-aminouracil + Riboflavin in the chloroplast. riboflavin synthase (EC 2.5.1.9), encoded by CRv4_Au5.s6.g13328.t1.
- 5,6-Dimethylbenzimidazole + Nicotinate D-ribonucleotide -> N1-(5-Phospho-alpha-D-ribosyl)-5,6-dimethylbenzimidazole + H+ + Nicotinate in the cytosol. nicotinate-nucleotide---dimethylbenzimidazole phosphoribosyltransferase, encoded by CRv4_Au5.s12.g4175.t1.
- N1-(5-Phospho-alpha-D-ribosyl)-5,6-dimethylbenzimidazole + H2O -> Phosphate + N1-(alpha-D-ribosyl)-5,6-dimethylbenzimidazole in the cytosol. alpha-ribazole synthase, no gene assigned.
- alpha-D-Ribose 5-phosphate -> 3,4-dihydroxy-2-butanone 4-phosphate + Formate + H+ in the chloroplast. D-ribulose 5-phosphate formate-lyase, encoded by CRv4_Au5.s14.g5468.t1.

Subsystem: Riboflavin metabolism